One subsystem of 1357_or_mb1_mdr_rdr_dp_mb2_lib_bz_fix (JorgeAEP/JorgeEspejel_MasterThesis), a genome-scale metabolic model of an organism or community that the file does not name: 6 reactions and 7 genes.
The model file names no subsystems; reactions are grouped by the subsystem or pathway that their identifiers have in BiGG, VMH, KEGG or MetaCyc, so a group may be only a fragment of its pathway.

reaction | equation | compartment | EC | gene rule | PMID
2hh24dd hydratase | 2-Hydroxyhepta-2-4-dienedioate + H2O => 4-Hydroxy-2-ketopimelate | cytosol | - | DGOLGJ_04954 | -
4h2kpi Lyase | 4-Hydroxy-2-ketopimelate => Pyruvate + Succinic semialdehyde | cytosol | 4.1.2.52 | DGOLGJ_04953 | -
4 hydroxyphenylacetate 3 monooxygenase nadh | 4-Hydroxyphenylacetate + H+ + Nicotinamide adenine dinucleotide - reduced + O2 => 3-4-Dihydroxyphenylacetate + H2O + Nicotinamide adenine dinucleotide | cytosol | 1.14.14.9 | DGOLGJ_02058 | -
3 4 dihydroxyphenylacetate 2 3 dioxygenase | 3-4-Dihydroxyphenylacetate + O2 => 2-Hydroxy-5-carboxymethylmuconate-Semialdehyde + H+ | cytosol | 1.13.11.15 | DGOLGJ_04956 | -
4 carboxy 2 hydroxymuconate 6 semialdehyde dehydrogenase | 2-Hydroxy-5-carboxymethylmuconate-Semialdehyde + H2O + Nicotinamide adenine dinucleotide => 5-Carboxymethyl-2-hydroxymuconate + 2 H+ + Nicotinamide adenine dinucleotide - reduced | cytosol | 1.1.1.312, 1.2.1.60 | DGOLGJ_04957 | -
5 carboxymethyl 2 hydroxymuconate delta isomerase | 5-Carboxymethyl-2-hydroxymuconate => 5-Carboxy-2-oxohept-3-enedioate | cytosol | 5.3.3.10 | DGOLGJ_00571 or DGOLGJ_04955 | -

Subsystem: 4 hydroxyphenylacetate catabolism